AGORA2 Salmonella enterica subsp enterica serovar Montevideo str CT 02035321: Tryptophan metabolism
Organism: Salmonella enterica subsp enterica serovar Montevideo str CT 02035321
9 reactions and 12 genes.

reaction | equation | compartment | EC | gene rule | PMID
ACACT1r: Acetyl Coenzyme A C-Acetyltransferase | 2 Acetyl-CoA <=> Acetoacetyl-CoA + CoA | cytosol | 2.3.1.9 | (SEEM5321_RS17180 or SEEM5321_RS21670) or (SEEM5321_RS21670 or SEEM5321_RS18715 or SEEM5321_RS17180) | -
ANS: anthranilate synthase | chorismate + L-glutamine => anthranilate + L-glutamate + H+ + Pyruvate | cytosol | 4.1.3.27 | 882860.3.823_2_5.peg or 882860.3.824_1.peg | -
ANPRT: anthranilate phosphoribosyltransferase | anthranilate + 5-Phospho-alpha-D-ribose 1-diphosphate => Diphosphate + N-(5-Phospho-D-ribosyl)anthranilate | cytosol | 2.4.2.18 | 882860.3.823_2_5.peg | -
PRAI: phosphoribosylanthranilate isomerase | N-(5-Phospho-D-ribosyl)anthranilate <=> 1-(2-Carboxyphenylamino)-1-deoxy-D-ribulose 5-phosphate | cytosol | 5.3.1.24 | 882860.3.822_9_6.peg | -
IGPS: indole-3-glycerol-phosphate synthase | 1-(2-Carboxyphenylamino)-1-deoxy-D-ribulose 5-phosphate + H+ => C-(3-Indolyl)-glycerol 3-phosphate + CO2 + H2O | cytosol | 4.1.1.48 | 882860.3.822_9_6.peg | -
TRPS1: tryptophan synthase (indoleglycerol phosphate) | C-(3-Indolyl)-glycerol 3-phosphate + L-serine => Glyceraldehyde 3-phosphate + H2O + L-tryptophan | cytosol | 4.2.1.20 | 882860.3.820_10.peg or 882860.3.821_11.peg | -
TRPS3r: (1S,2R)-1-C-(indol-3-yl)glycerol 3-phosphate | C-(3-Indolyl)-glycerol 3-phosphate <=> Glyceraldehyde 3-phosphate + Indole | cytosol | 4.2.1.20 | SEEM5321_RS04090 and SEEM5321_RS04085 | -
TRPS2: tryptophan synthase (indole) | Indole + L-serine => H2O + L-tryptophan | cytosol | 4.2.1.122, 4.2.1.20 | SEEM5321_RS04085 and SEEM5321_RS04090 | -
ANS2: anthranilate synthase 2 | chorismate + Ammonium => anthranilate + H2O + H+ + Pyruvate | cytosol | 4.1.3.27 | SEEM5321_RS04100 and SEEM5321_RS04105 | -

Genes: SEEM5321_RS17180, SEEM5321_RS21670, SEEM5321_RS18715, 882860.3.823_2_5.peg, 882860.3.824_1.peg, SEEM5321_RS04100, SEEM5321_RS04105, 882860.3.822_9_6.peg, 882860.3.820_10.peg, 882860.3.821_11.peg, SEEM5321_RS04085, SEEM5321_RS04090